One subsystem of GCF_964252455.1 (pascalaldo/bigg_models_data), a genome-scale metabolic model of an organism or community that the file does not name: 5 reactions.
The model file names no subsystems; reactions are grouped by the subsystem or pathway that their identifiers have in BiGG, VMH, KEGG or MetaCyc, so a group may be only a fragment of its pathway.

1. Dehydroshikimate dehydratase, EC 4.2.1.118
   3-Dehydroshikimate -> 3,4-Dihydroxybenzoate + H2O  (cytosol)

2. Protocatechuate 3 4 dioxygenase, EC 1.13.11.3
   3,4-Dihydroxybenzoate + O2 -> Cis,cis-Butadiene-1,2,4-tricarboxylate + 2 H+  (cytosol)

3. 3 carboxy cis cis muconate cycloisomerase, EC 5.5.1.2
   Cis,cis-Butadiene-1,2,4-tricarboxylate + H+ -> 4-Carboxymuconolactone  (cytosol)

4. 3-oxoadipate enol-lactone hydrolase, EC 3.1.1.24
   5-Oxo-4,5-dihydrofuran-2-acetate + H2O -> 3-Oxoadipate + H+  (cytosol)

5. 3-oxoadipate CoA-transferase, EC 2.8.3.6
   3-Oxoadipate + Succinyl-CoA -> 3-Oxoadipyl-CoA + Succinate  (cytosol)

Subsystem: Aromatic Compounds Degradation, B Ketoadipate pathway